A KEGG organism pathway
Organism: Rickettsia typhi TH1527 (Prokaryotes > Bacteria > Alphaproteobacteria > Rickettsia)
Genes are placed on KEGG's reference pathway by orthology. The organism may not use every step.

[Reaction sequence 1 (genes listed for only part of it)]
(1) Tetrahydrofolate <=> 5,10-Methylenetetrahydrofolate. 5,10-Methylenetetrahydrofolate + Glycine + H2O <=> Tetrahydrofolate + L-Serine (R00945, EC 2.1.2.1). Catalysed by glycine hydroxymethyltransferase: glyA (RTTH1527_03500).
(2) 5,10-Methylenetetrahydrofolate <=> 5,10-Methenyltetrahydrofolate. 5,10-Methylenetetrahydrofolate + NADP+ <=> 5,10-Methenyltetrahydrofolate + NADPH (R01220, EC 1.5.1.5). Catalysed by methylenetetrahydrofolate dehydrogenase (NADP+) / methenyltetrahydrofolate cyclohydrolase: RTTH1527_02445.
(3) 5,10-Methenyltetrahydrofolate <=> 10-Formyltetrahydrofolate. 5,10-Methenyltetrahydrofolate + H2O <=> 10-Formyltetrahydrofolate + H+ (R01655, EC 3.5.4.9). Catalysed by methylenetetrahydrofolate dehydrogenase (NADP+) / methenyltetrahydrofolate cyclohydrolase: RTTH1527_02445.
(4) 10-Formyltetrahydrofolate <=> Tetrahydrofolate. Reaction R00943. No gene is listed for this step.

[Further reactions]
  5,10-Methylenetetrahydrofolate <=> Tetrahydrofolate. 5,10-Methylenetetrahydrofolate + dUMP + NADPH + H+ <=> Tetrahydrofolate + dTMP + NADP+ (R06613, EC 2.1.1.148). Catalysed by thymidylate synthase (FAD): thyX (RTTH1527_01420).
  Folinic acid => 5,10-Methenyltetrahydrofolate. ATP + Folinic acid + H+ <=> ADP + Orthophosphate + 5,10-Methenyltetrahydrofolate (R02301, EC 6.3.3.2). Catalysed by 5-formyltetrahydrofolate cyclo-ligase: RTTH1527_02200.
  10-Formyltetrahydrofolate => Tetrahydrofolate. L-Methionyl-tRNA + 10-Formyltetrahydrofolate <=> Tetrahydrofolate + N-Formylmethionyl-tRNA (R03940, EC 2.1.2.9). Catalysed by methionyl-tRNA formyltransferase: fmt (RTTH1527_00975).

Name of this pathway: One carbon pool by folate - Rickettsia typhi TH1527
KEGG pathway rtt00670
Class: Metabolism > Metabolism of cofactors and vitamins
